One subsystem of GCA_013009555.1 (dienerlab/2026_strain_course), a genome-scale metabolic model of an organism or community that the file does not name: 10 reactions and 5 genes.

1. pyruvate:NAD+ 2-oxidoreductase (CoA-acetylating), EC 1.8.1.4
   Pyruvate + NAD + CoA => CO2 + NADH + Acetyl-CoA  (cytosol)
   Genes: CP046176_1_4496 or CP046176_1_779 or CP046176_1_781
   KEGG R00209; MetaNetX MNXR102425

2. glycine synthase, EC 1.4.4.2
   NAD + Glycine + Tetrahydrofolate => CO2 + NADH + NH3 + 5-10-Methylenetetrahydrofolate  (cytosol)
   Genes: CP046176_1_1873
   KEGG R01221; MetaNetX MNXR100330

3. Dihydrolipoamide:NAD+ oxidoreductase, EC 1.8.1.4
   NAD + Dihydrolipoamide <=> H+ + NADH + Lipoamide  (cytosol)
   Genes: CP046176_1_4496 or CP046176_1_779
   KEGG R01698; MetaNetX MNXR100066

4. 2-oxoadipate dehydrogenase complex, EC 1.8.1.4
   H+ + NAD + CoA + 2-Oxoadipate => CO2 + NADH + Glutaryl-CoA  (cytosol)
   Genes: CP046176_1_4496 or CP046176_1_779 or CP046176_1_781
   KEGG R01933; MetaNetX MNXR94818

5. S-Aminomethyldihydrolipoylprotein:(6S)-tetrahydrofolate aminomethyltransferase (ammonia-forming), EC 2.1.2.10
   H2O + 5-10-Methenyltetrahydrofolate <=> H+ + 5-Formyltetrahydrofolate  (cytosol)
   Genes: CP046176_1_2800
   KEGG R02300; MetaNetX MNXR99614

6. 2-Oxoglutarate dehydrogenase complex, EC 1.8.1.4
   NAD + 2-Oxoglutarate + CoA => CO2 + NADH + Succinyl-CoA  (cytosol)
   Genes: CP046176_1_4496 or CP046176_1_779 or CP046176_1_781
   KEGG R08549; MetaNetX MNXR95655

7. enzyme N6-(dihydrolipoyl)lysine:NAD+ oxidoreductase, EC 1.8.1.4
   NAD + Dihydrolipoamide-E <=> H+ + NADH + Enzyme N6-(lipoyl)lysine  (cytosol)
   Genes: CP046176_1_4496 or CP046176_1_779

8. glycine:lipoylprotein oxidoreductase (decarboxylating and acceptor-aminomethylating), EC 1.4.4.2
   H+ + Glycine + Lipoylprotein <=> CO2 + S-Aminomethyldihydrolipoylprotein  (cytosol)
   Genes: CP046176_1_1873
   KEGG R03425; MetaNetX MNXR100067

9. S-aminomethyldihydrolipoylprotein:(6S)-tetrahydrofolate aminomethyltransferase (ammonia-forming), EC 2.1.2.10
   Tetrahydrofolate + S-Aminomethyldihydrolipoylprotein => NH3 + 5-10-Methylenetetrahydrofolate + Dihydrolipolprotein  (cytosol)
   Genes: CP046176_1_2800
   KEGG R04125; MetaNetX MNXR100068

10. dihydrolipoylprotein:NAD+ oxidoreductase, EC 1.8.1.4
   NAD + Dihydrolipolprotein <=> H+ + NADH + Lipoylprotein  (cytosol)
   Genes: CP046176_1_4496 or CP046176_1_779
   KEGG R03815; MetaNetX MNXR100069

Genes: CP046176_1_4496, CP046176_1_779, CP046176_1_781, CP046176_1_1873, CP046176_1_2800

Subsystem: glycine cleavage